One subsystem of Path2Models BMID000000141013, a genome-scale metabolic model of Yersinia pestis bv. Antiqua (strain Antiqua): 20 reactions and 40 genes.
The model assigns no subsystems; reactions are grouped by the KEGG pathway of their KEGG reaction, so a group may be only a fragment of its pathway. Arrows are two-way because the pipeline did not curate directions.

1. pyruvate:pyruvate acetaldehydetransferase (decarboxylating), EC 2.2.1.6, 4.1.3.18
   H(+) + 2 pyruvate ⇌ CO(2) + 2-acetyllactate  (intracellular)
   Genes: YPA_0121 or YPA_0122 or YPA_1642 or YPA_1643 or YPA_3559 or YPA_3560 or MetaCyc_GHZU_136_MONOMER or MetaCyc_GHZU_137_MONOMER or MetaCyc_GHZU_1690_MONOMER or MetaCyc_GHZU_1691_MONOMER or MetaCyc_GHZU_3640_MONOMER or MetaCyc_GHZU_3641_MONOMER

2. 2,3-Dihydroxy-3-methylbutanoate:NADP+ oxidoreductase (isomerizing), EC 1.1.1.86
   H(+) + 2-acetyllactate + NADPH ⇌ NADP(+) + 2,3-dihydroxy-3-methylbutanoate  (intracellular)
   Genes: YPA_0132 or MetaCyc_GHZU_147_MONOMER

3. 2,3-Dihydroxy-3-methylbutanoate hydro-lyase, EC 4.2.1.9
   2,3-dihydroxy-3-methylbutanoate ⇌ H2O + 3-methyl-2-oxobutanoate  (intracellular)
   Genes: YPA_0124 or MetaCyc_GHZU_139_MONOMER

4. L-Valine:2-oxoglutarate aminotransferase, EC 2.6.1.42, 2.6.1.6
   3-methyl-2-oxobutanoate + L-glutamate ⇌ L-valine zwitterion + 2-oxoglutarate  (intracellular)
   Genes: YPA_0123 or YPA_2049 or YPA_3003 or MetaCyc_GHZU_138_MONOMER

5. 5,10-Methylenetetrahydrofolate:3-methyl-2-oxobutanoate hydroxymethyltransferase, EC 2.1.2.11
   (6R)-5,10-methylenetetrahydrofolate + H2O + 3-methyl-2-oxobutanoate ⇌ (6S)-5,6,7,8-tetrahydrofolate + 2-dehydropantoate  (intracellular)
   Genes: YPA_2902 or MetaCyc_GHZU_2968_MONOMER

6. (R)-Pantoate:NADP+ 2-oxidoreductase, EC 1.1.1.169
   H(+) + NADPH + 2-dehydropantoate ⇌ NADP(+) + (R)-pantoate  (intracellular)
   Genes: YPA_2665 or MetaCyc_GHZU_2726_MONOMER

7. (R)-Pantoate:beta-alanine ligase (AMP-forming), EC 6.3.2.1
   H(+) + diphosphate(3-) + AMP + (R)-pantothenate ⇌ beta-alanine zwitterion + ATP + (R)-pantoate  (intracellular)
   Genes: YPA_2903 or MetaCyc_GHZU_2969_MONOMER

8. L-aspartate 1-carboxy-lyase (beta-alanine-forming), EC 4.1.1.11, 4.1.1.15
   H(+) + L-aspartate(1-) ⇌ CO(2) + beta-alanine zwitterion  (intracellular)
   Genes: YPA_2904 or MetaCyc_GHZU_2970_MONOMER

9. Pantothenate amidohydrolase, EC 3.5.1.22
   H2O + (R)-pantothenate ⇌ beta-alanine zwitterion + (R)-pantoate  (intracellular)
   Genes: YPA_2903

10. N-[(R)-4'-Phosphopantothenoyl]-L-cysteine carboxy-lyase, EC 4.1.1.36
   H(+) + N-[(R)-4-phosphonatopantothenoyl]-L-cysteinate ⇌ CO(2) + D-pantetheine 4'-phosphate  (intracellular)
   Genes: YPA_3494 or MetaCyc_GHZU_3569_MONOMER

11. [Acyl-carrier-protein] 4'-pantetheine-phosphohydrolase, EC 3.1.4.14
   H2O + holo-[acyl-carrier protein] ⇌ apo-[acyl-carrier protein] + D-pantetheine 4'-phosphate  (intracellular)
   Genes: YPA_2688 or MetaCyc_GHZU_1720_MONOMER

12. CoA:apo-[acyl-carrier-protein] pantetheinephosphotransferase, EC 2.7.8.-, 2.7.8.7
   CoA + apo-[acyl-carrier protein] ⇌ adenosine 3',5'-bisphosphate + holo-[acyl-carrier protein]  (intracellular)
   Genes: YPA_2368 or MetaCyc_GHZU_2423_MONOMER

13. ATP:pantothenate 4'-phosphotransferase, EC 2.7.1.33, 2.7.1.34
   H(+) + D-pantetheine 4'-phosphate + ADP ⇌ pantetheine + ATP  (intracellular)
   Genes: YPA_3427

14. ATP:pantetheine-4'-phosphate adenylyltransferase, EC 2.7.7.3
   H(+) + ATP + D-pantetheine 4'-phosphate ⇌ diphosphate(3-) + 3'-dephospho-CoA(2-)  (intracellular)
   Genes: YPA_3489 or MetaCyc_GHZU_3564_MONOMER

15. ATP:dephospho-CoA 3'-phosphotransferase, EC 2.7.1.24
   H(+) + CoA + ADP ⇌ ATP + 3'-dephospho-CoA(2-)  (intracellular)
   Genes: YPA_2931 or MetaCyc_GHZU_2997_MONOMER

16. Dephospho-CoA nucleotidohydrolase, EC 3.6.1.9
   H2O + 3'-dephospho-CoA(2-) ⇌ 2 H(+) + AMP + D-pantetheine 4'-phosphate  (intracellular)
   Genes: YPA_3489

17. (R)-4'-Phosphopantothenate:L-cysteine ligase, EC 6.3.2.5
   H(+) + diphosphate(3-) + AMP + N-[(R)-4-phosphonatopantothenoyl]-L-cysteinate ⇌ ATP + (R)-4'-phosphopantothenate + L-cysteine zwitterion  (intracellular)
   Genes: YPA_3494

18. (R)-4'-Phosphopantothenate:L-cysteine ligase, EC 6.3.2.5
   (R)-4'-phosphopantothenate + L-cysteine zwitterion + CTP(3-) ⇌ H(+) + diphosphate(3-) + CMP + N-[(R)-4-phosphonatopantothenoyl]-L-cysteinate  (intracellular)
   Genes: YPA_3494 or MetaCyc_GHZU_3569_MONOMER

19. ATP:pantothenate 4'-phosphotransferase, EC 2.7.1.33
   H(+) + N-[(R)-4-phosphonatopantothenoyl]-L-cysteinate + ADP ⇌ ATP + N-[(R)-pantothenoyl]-L-cysteinate  (intracellular)
   Genes: YPA_3427

20. ATP:pantothenate 4'-phosphotransferase, EC 2.7.1.33
   H(+) + (R)-4'-phosphopantothenate + ADP ⇌ ATP + (R)-pantothenate  (intracellular)
   Genes: YPA_3427 or MetaCyc_GHZU_3497_MONOMER

Genes: YPA_0123, YPA_2049, YPA_3003, MetaCyc_GHZU_138_MONOMER, YPA_0124, MetaCyc_GHZU_139_MONOMER, YPA_0121, YPA_0122, YPA_1642, YPA_1643, YPA_3559, YPA_3560, MetaCyc_GHZU_136_MONOMER, MetaCyc_GHZU_137_MONOMER, MetaCyc_GHZU_1690_MONOMER, MetaCyc_GHZU_1691_MONOMER, MetaCyc_GHZU_3640_MONOMER, MetaCyc_GHZU_3641_MONOMER, YPA_2903, MetaCyc_GHZU_2969_MONOMER, YPA_2904, MetaCyc_GHZU_2970_MONOMER, YPA_2931, MetaCyc_GHZU_2997_MONOMER, YPA_2368, MetaCyc_GHZU_2423_MONOMER, YPA_2688, MetaCyc_GHZU_1720_MONOMER, YPA_3427, YPA_3494, MetaCyc_GHZU_3569_MONOMER, MetaCyc_GHZU_3497_MONOMER, YPA_2665, MetaCyc_GHZU_2726_MONOMER, YPA_2902, MetaCyc_GHZU_2968_MONOMER, YPA_0132, MetaCyc_GHZU_147_MONOMER, YPA_3489, MetaCyc_GHZU_3564_MONOMER

Subsystem: Pantothenate and CoA biosynthesis